Organism: Escherichia coli K-12 MG1655
Source: ECMDB

## Proteins
1-acyl-sn-glycerol-3-phosphate acyltransferase (plsC, b3018, P26647); Acyl carrier protein (acpP, b1094, P0A6A8); CDP-diacylglycerol--glycerol-3-phosphate 3-phosphatidyltransferase (pgsA, b1912, P0ABF8); CDP-diacylglycerol--serine O-phosphatidyltransferase (pssA, b2585, P23830); Cardiolipin synthase C (clsC, b1046, P75919); Glycerol-3-phosphate acyltransferase (plsB, b4041, P0A7A7); Glycerol-3-phosphate dehydrogenase [NAD(P)+] (gpsA, b3608, P0A6S7); Phosphatidate cytidylyltransferase (cdsA, b0175, P0ABG1); Phosphatidylglycerophosphatase A (pgpA, b0418, P18200); Phosphatidylglycerophosphatase B (pgpB, b1278, P0A924); Phosphatidylserine decarboxylase proenzyme (psd, b4160, P0A8K1)

## Metabolites
CDP-DG(19:1(9Z)/18:1(9Z)); CL(19:0cycv8c/16:1(9Z)/18:1(9Z)/19:0cycv8c); Carbon dioxide; Coenzyme A; Cytidine monophosphate; Cytidine triphosphate; DG(19:1(9Z)/18:1(9Z)/0:0); Dihydroxyacetone phosphate; Ethanolamine; Glycerol 3-phosphate; Hydrogen ion; L-Serine; LPA(18:1(9Z)/0:0); NADP; NADPH; Octadecenoyl-CoA (N-C18:1CoA); PE(19:0cycv8c/19:iso); PG(16:1(9Z)/18:1(9Z)); PGP(16:1(9Z)/18:1(9Z)); PGP(18:1(9Z)/18:1(9Z)); PS(19:0cycv8c/19:iso); PS(19:iso/18:1(9Z)); Phosphate; Pyrophosphate; Stearoyl-CoA; Water

## Reactions of these enzymes among the pathway's metabolites
1. Dihydroxyacetone phosphate + Hydrogen Ion + NADPH => NADP + Glycerol 3-phosphate; enzyme: Glycerol-3-phosphate dehydrogenase [NAD(P)+] (gpsA)
2. DG(19:1(9Z)/18:1(9Z)/0:0) + Hydrogen Ion + Cytidine triphosphate => Pyrophosphate + CDP-DG(19:1(9Z)/18:1(9Z)); enzyme: Phosphatidate cytidylyltransferase (cdsA)
3. CDP-DG(19:1(9Z)/18:1(9Z)) + Glycerol 3-phosphate => Hydrogen Ion + Cytidine monophosphate + PGP(18:1(9Z)/18:1(9Z)); enzyme: CDP-diacylglycerol--glycerol-3-phosphate 3-phosphatidyltransferase (pgsA)
4. PGP(16:1(9Z)/18:1(9Z)) + Water => PG(16:1(9Z)/18:1(9Z)) + Phosphate; enzyme: Phosphatidylglycerophosphatase A (pgpA), Phosphatidylglycerophosphatase B (pgpB)

Pathway: phospholipid biosynthesis (CL(19:0cycv8c/16:1(9Z)/18:1(9Z)/19:0cycv8c)) (PW001387)